Lysine biosynthesis in Neisseria elongata
Subsystem of 495.30 (emmamglass/ProbioticsAndWomensHealth), a genome-scale metabolic model of Neisseria elongata. It holds 10 reactions and 14 genes.
The model file names no subsystems; reactions are grouped by the subsystem or pathway that their identifiers have in BiGG, VMH, KEGG or MetaCyc, so a group may be only a fragment of its pathway.
The model names genes by KEGG entries, such as nel:NELON_02730. These are probably homologs, not this organism's own genes.

1. N-Succinyl-L-2,6-Diaminoheptanedioate:2-Oxoglutarate Amino-Transferase, EC 2.6.1.17
   2-Oxoglutarate + N-Succinyl-L-2,6-diaminopimelate <=> L-Glutamate + N-Succinyl-L-2-amino-6-oxopimelate  (cytosol)
   Genes: nel:NELON_02730 or nel:NELON_09145

2. 2-Aminoadipic Aminotransferase, EC 2.6.1.39
   L-2-Aminoadipate + 2-Oxoglutarate <=> L-Glutamate + 2-Oxoadipate  (cytosol)
   Genes: dfg:B0537_08985

3. Succinyl-Coa:2,3,4,5-Tetrahydropyridine-2,6-Dicarboxylate N-Succinyltransferase, EC 2.3.1.117
   tetrahydrodipicolinate + H2O + Succinyl-CoA <=> N-Succinyl-L-2-amino-6-oxopimelate + CoA  (cytosol)
   Genes: nel:NELON_02650 or sper:EW093_11820

4. N-Succinyl-LL-2,6-diaminoheptanedioate amidohydrolase, EC 3.5.1.18
   N-Succinyl-L-2,6-diaminopimelate + H2O <=> Succinate + LL-2,6-Diaminopimelate  (cytosol)
   Genes: nel:NELON_10105

5. DAPE, EC 5.1.1.7
   LL-2,6-Diaminopimelate <=> meso-2,6-Diaminopimelate  (cytosol)
   Genes: nel:NELON_09455

6. DAP-decarboxylase, EC 4.1.1.20
   H+ + meso-2,6-Diaminopimelate => L-Lysine + CO2  (cytosol)
   Genes: nel:NELON_00605

7. Udp-N-Acetylmuramoyl-L-Alanyl-D-Glutamate:(L)-Meso-2,6-Diaminoheptanedioate Gamma-Ligase (Adp-Forming), EC 6.3.2.13
   ATP + meso-2,6-Diaminopimelate + UDP-N-acetylmuramoyl-L-alanyl-D-glutamate => UDP-N-acetylmuramoyl-L-alanyl-D-gamma-glutamyl-meso-2-6-diaminopimelate + ADP + Phosphate + H+  (cytosol)
   Genes: nmj:NM96_12855

8. UDP-N-acetylmuramoyl-L-alanyl-D-glutamyl-meso-2,6-diaminopimeloyl-D-alanyl-D-alanine synthetase, EC 6.3.2.10, 6.3.2.15
   Ala-Ala + UDP-N-acetylmuramoyl-L-alanyl-D-gamma-glutamyl-meso-2-6-diaminopimelate + ATP <=> UDP-N-acetylmuramoyl-L-alanyl-D-glutamyl-6-carboxy-L-lysyl-D-alanyl- D-alanine + ADP + Phosphate + H+  (cytosol)
   Genes: hmo:HM1_1592 or nel:NELON_02860 or halk:CUU95_12670 or net:Neut_0908

9. (S)-2,3,4,5-tetrahydropyridine-2,6-dicarboxylate:NAD(P)+ oxidoreductase, EC 1.3.1.26
   NAD + tetrahydrodipicolinate <=> Dihydrodipicolinate + NADH + H+  (cytosol)
   Genes: nel:NELON_09985

10. (S)-2,3,4,5-tetrahydropyridine-2,6-dicarboxylate:NAD(P)+ oxidoreductase, EC 1.3.1.26
   NADP + tetrahydrodipicolinate <=> NADPH + H+ + Dihydrodipicolinate  (cytosol)
   Genes: nel:NELON_09985